oleate biosynthesis IV (anaerobic) in Serinicoccus marinus
Subsystem of Serinicoccus-marinus (paromita98/RECONSTRUCTION-OF-GENOME-SCALE-METABOLIC-MODEL), a genome-scale metabolic model of Serinicoccus marinus. It holds 57 reactions and 6 genes.

- H+ + NADH + (2E)-Dodecenoyl-[acp] → NAD + Dodecanoyl-ACP in the cytosol. Dodecanoyl-[acyl-carrier protein]:malonyl-CoA C-acyltransferase(decarboxylating, oxoacyl- and enoyl-reducing) (EC 2.3.1.86), encoded by NZ_CP043808_1_105929_107392 or NZ_CP043808_1_2447651_2446158 or NZ_CP043808_1_2898761_2900296.
- H+ + Dodecanoyl-ACP + Malonyl-acyl-carrierprotein- → CO2 + 3-oxotetradecanoyl-acp + ACP in the cytosol. dodecanoyl-[acyl-carrier-protein]:malonyl-[acyl-carrier-protein] C-acyltransferase (decarboxylating) (EC 2.3.1.180), encoded by NZ_CP043808_1_105929_107392 or NZ_CP043808_1_1947815_1948801 or NZ_CP043808_1_1949276_1950505 or NZ_CP043808_1_2447651_2446158 or NZ_CP043808_1_2898761_2900296.
- NADP + HMA ⇌ H+ + NADPH + 3-oxotetradecanoyl-acp in the cytosol. (3R)-3-Hydroxytetradecanoyl-[acyl-carrier-protein]:NADP+ oxidoreductase (EC 2.3.1.86), encoded by NZ_CP043808_1_105929_107392 or NZ_CP043808_1_1749293_1748589 or NZ_CP043808_1_2447651_2446158 or NZ_CP043808_1_2898761_2900296.
- (R)-3-Hydroxybutanoyl-[acyl-carrier protein] → H2O + But-2-enoyl-[acyl-carrier protein] in the cytosol. (3R)-3-Hydroxybutanoyl-[acyl-carrier-protein] hydro-lyase (EC 4.2.1.59, 4.2.1.58, 4.2.1.60, 4.2.1.61), no gene assigned.
- H+ + NADH + But-2-enoyl-[acyl-carrier protein] → NAD + Butyryl-ACP in the cytosol. Butyryl-[acyl-carrier protein]:malonyl-CoA C-acyltransferase(decarboxylating, oxoacyl- and enoyl-reducing) (EC 2.3.1.86), encoded by NZ_CP043808_1_105929_107392 or NZ_CP043808_1_2447651_2446158 or NZ_CP043808_1_2898761_2900296.
- H+ + Butyryl-ACP + Malonyl-acyl-carrierprotein- → CO2 + 3-Oxohexanoyl-[acp] + ACP in the cytosol. butyryl-[acyl-carrier protein]:malonyl-[acyl-carrier-protein] C-acyltransferase (decarboxylating) (EC 2.3.1.180), encoded by NZ_CP043808_1_105929_107392 or NZ_CP043808_1_1947815_1948801 or NZ_CP043808_1_1949276_1950505 or NZ_CP043808_1_2447651_2446158 or NZ_CP043808_1_2898761_2900296.
- NADP + D-3-Hydroxyhexanoyl-[acp] ⇌ H+ + NADPH + 3-Oxohexanoyl-[acp] in the cytosol. (3R)-3-Hydroxyhexanoyl-[acyl-carrier-protein]:NADP+ oxidoreductase (EC 2.3.1.86), encoded by NZ_CP043808_1_105929_107392 or NZ_CP043808_1_1749293_1748589 or NZ_CP043808_1_2447651_2446158 or NZ_CP043808_1_2898761_2900296.
- (R)-3-Hydroxyacyl-[acyl-carrier protein] ⇌ H2O + But-2-enoyl-[acyl-carrier protein] in the cytosol. 3-hydroxyacyl-[acyl-carrier-protein] dehydratase (n-C4:0) (EC 4.2.1.59, 4.2.1.58, 4.2.1.60, 4.2.1.61), no gene assigned.
- D-3-Hydroxyhexanoyl-[acp] ⇌ H2O + (2E)-Hexenoyl-[acp] in the cytosol. (3R)-3-Hydroxybutanoyl-[acyl-carrier-protein] hydro-lyase (EC 2.3.1.86), encoded by NZ_CP043808_1_105929_107392 or NZ_CP043808_1_2447651_2446158 or NZ_CP043808_1_2898761_2900296.
- H+ + NADH + (2E)-Hexenoyl-[acp] → NAD + Hexanoyl-ACP in the cytosol. Hexanoyl-[acyl-carrier protein]:malonyl-CoA C-acyltransferase(decarboxylating, oxoacyl- and enoyl-reducing) (EC 2.3.1.86), encoded by NZ_CP043808_1_105929_107392 or NZ_CP043808_1_2447651_2446158 or NZ_CP043808_1_2898761_2900296.
- H+ + Hexanoyl-ACP + Malonyl-acyl-carrierprotein- → CO2 + 3-oxooctanoyl-acp + ACP in the cytosol. hexanoyl-[acyl-carrier protein]:malonyl-[acyl-carrier-protein] C-acyltransferase (decarboxylating) (EC 2.3.1.180), encoded by NZ_CP043808_1_105929_107392 or NZ_CP043808_1_1947815_1948801 or NZ_CP043808_1_1949276_1950505 or NZ_CP043808_1_2447651_2446158 or NZ_CP043808_1_2898761_2900296.
- NADP + (R)-3-Hydroxyoctanoyl-[acyl-carrier protein] ⇌ H+ + NADPH + 3-oxooctanoyl-acp in the cytosol. (3R)-3-Hydroxyoctanoyl-[acyl-carrier-protein]:NADP+ oxidoreductase (EC 2.3.1.86), encoded by NZ_CP043808_1_105929_107392 or NZ_CP043808_1_1749293_1748589 or NZ_CP043808_1_2447651_2446158 or NZ_CP043808_1_2898761_2900296.
- R-3-hydroxypalmitoyl-acyl-carrierprotein- ⇌ H2O + (2E)-Hexadecenoyl-[acp] in the cytosol. (3R)-3-Hydroxypalmitoyl-[acyl-carrier-protein] hydro-lyase (EC 2.3.1.86), encoded by NZ_CP043808_1_105929_107392 or NZ_CP043808_1_2447651_2446158 or NZ_CP043808_1_2898761_2900296.
- H+ + NADH + (2E)-Hexadecenoyl-[acp] → NAD + hexadecanoyl-acp in the cytosol. Hexadecanoyl-[acyl-carrier protein]:malonyl-CoA C-acyltransferase(decarboxylating, oxoacyl- and enoyl-reducing) (EC 2.3.1.86), encoded by NZ_CP043808_1_105929_107392 or NZ_CP043808_1_2447651_2446158 or NZ_CP043808_1_2898761_2900296.
- H+ + NADH + (2E)-Hexadecenoyl-[acp] → NAD + Palmitoyl-ACP in the cytosol. trans hexadecenoyl-[acp] reductase (EC 1.3.1.9), no gene assigned.
- H+ + Malonyl-acyl-carrierprotein- + Palmitoyl-ACP → CO2 + ACP + 3-Oxooctadecanoyl-[acyl-carrier protein] in the cytosol. 3-oxoacyl-[acyl-carrier-protein] synthase (n-C18:0) (EC 2.3.1.179, 2.3.1.41), encoded by NZ_CP043808_1_1949276_1950505.
- H+ + NADPH + 3-Oxooctadecanoyl-[acyl-carrier protein] ⇌ NADP + R-3-Hydroxyoctadecanoyl-acyl-carrierprotein- in the cytosol. 3-oxoacyl-[acyl-carrier-protein] reductase (n-C18:0) (EC 1.1.1.100), encoded by NZ_CP043808_1_1749293_1748589.
- R-3-Hydroxyoctadecanoyl-acyl-carrierprotein- → H2O + trans-octadec-2-enoyl-[acyl-carrier protein] in the cytosol. 3-hydroxyacyl-[acyl-carrier-protein] dehydratase (n-C18:0) (EC 4.2.1.59, 4.2.1.58, 4.2.1.60, 4.2.1.61), no gene assigned.
- (R)-3-Hydroxyoctanoyl-[acyl-carrier protein] → H2O + (2E)-Octenoyl-[acp] in the cytosol. (3R)-3-Hydroxybutanoyl-[acyl-carrier-protein] hydro-lyase (EC 2.3.1.86), encoded by NZ_CP043808_1_105929_107392 or NZ_CP043808_1_2447651_2446158 or NZ_CP043808_1_2898761_2900296.
- H+ + NADH + (2E)-Octenoyl-[acp] → NAD + Octanoyl-ACP in the cytosol. Octanoyl-[acyl-carrier protein]:malonyl-CoA C-acyltransferase(decarboxylating, oxoacyl- and enoyl-reducing) (EC 2.3.1.86), encoded by NZ_CP043808_1_105929_107392 or NZ_CP043808_1_2447651_2446158 or NZ_CP043808_1_2898761_2900296.
- H+ + Octanoyl-ACP + Malonyl-acyl-carrierprotein- → CO2 + 3-oxodecanoyl-acp + ACP in the cytosol. Octanoyl-[acyl-carrier protein]:malonyl-[acyl-carrier-protein] C-acyltransferase (decarboxylating) (EC 2.3.1.180), encoded by NZ_CP043808_1_105929_107392 or NZ_CP043808_1_1947815_1948801 or NZ_CP043808_1_1949276_1950505 or NZ_CP043808_1_2447651_2446158 or NZ_CP043808_1_2898761_2900296.
- H+ + NADPH + 3-oxodecanoyl-acp → NADP + (R)-3-Hydroxydecanoyl-[acyl-carrier protein] in the cytosol. (3R)-3-Hydroxydecanoyl-[acyl-carrier-protein]:NADP+ oxidoreductase (EC 2.3.1.86), encoded by NZ_CP043808_1_105929_107392 or NZ_CP043808_1_1749293_1748589 or NZ_CP043808_1_2447651_2446158 or NZ_CP043808_1_2898761_2900296.
- (R)-3-Hydroxydecanoyl-[acyl-carrier protein] ⇌ H2O + (2E)-Decenoyl-[acp] in the cytosol. (3R)-3-Hydroxybutanoyl-[acyl-carrier-protein] hydro-lyase (EC 2.3.1.86), encoded by NZ_CP043808_1_105929_107392 or NZ_CP043808_1_2447651_2446158 or NZ_CP043808_1_2898761_2900296.
- H+ + NADH + (2E)-Decenoyl-[acp] → NAD + Decanoyl-ACP in the cytosol. Decanoyl-[acyl-carrier protein]:malonyl-CoA C-acyltransferase(decarboxylating, oxoacyl- and enoyl-reducing) (EC 2.3.1.86), encoded by NZ_CP043808_1_105929_107392 or NZ_CP043808_1_2447651_2446158 or NZ_CP043808_1_2898761_2900296.
- H+ + Decanoyl-ACP + Malonyl-acyl-carrierprotein- → CO2 + 3-oxododecanoyl-acp + ACP in the cytosol. Decanoyl-[acyl-carrier protein]:malonyl-[acyl-carrier-protein] C-acyltransferase (decarboxylating) (EC 2.3.1.180), encoded by NZ_CP043808_1_105929_107392 or NZ_CP043808_1_1947815_1948801 or NZ_CP043808_1_1949276_1950505 or NZ_CP043808_1_2447651_2446158 or NZ_CP043808_1_2898761_2900296.
- NADP + D-3-Hydroxydodecanoyl-[acp] ⇌ H+ + NADPH + 3-oxododecanoyl-acp in the cytosol. (3R)-3-Hydroxydodecanoyl-[acyl-carrier-protein]:NADP+ oxidoreductase (EC 2.3.1.86), encoded by NZ_CP043808_1_105929_107392 or NZ_CP043808_1_1749293_1748589 or NZ_CP043808_1_2447651_2446158 or NZ_CP043808_1_2898761_2900296.
- HMA ⇌ H2O + (2E)-Tetradecenoyl-[acp] in the cytosol. (3R)-3-Hydroxypalmitoyl-[acyl-carrier-protein] hydro-lyase (EC 2.3.1.86), encoded by NZ_CP043808_1_105929_107392 or NZ_CP043808_1_2447651_2446158 or NZ_CP043808_1_2898761_2900296.
- H+ + NADH + (2E)-Tetradecenoyl-[acp] → NAD + Myristoyl-ACP in the cytosol. Tetradecanoyl-[acyl-carrier protein]:malonyl-CoA C-acyltransferase(decarboxylating, oxoacyl- and enoyl-reducing) (EC 2.3.1.86), encoded by NZ_CP043808_1_105929_107392 or NZ_CP043808_1_2447651_2446158 or NZ_CP043808_1_2898761_2900296.
- H+ + Myristoyl-ACP + Malonyl-acyl-carrierprotein- → CO2 + 3-oxohexadecanoyl-acp + ACP in the cytosol. Tetradecanoyl-[acyl-carrier protein]:malonyl-[acyl-carrier-protein] C-acyltransferase (decarboxylating) (EC 2.3.1.180), encoded by NZ_CP043808_1_105929_107392 or NZ_CP043808_1_1947815_1948801 or NZ_CP043808_1_1949276_1950505 or NZ_CP043808_1_2447651_2446158 or NZ_CP043808_1_2898761_2900296.
- NADP + R-3-hydroxypalmitoyl-acyl-carrierprotein- ⇌ H+ + NADPH + 3-oxohexadecanoyl-acp in the cytosol. (3R)-3-Hydroxypalmitoyl-[acyl-carrier-protein]:NADP+ oxidoreductase (EC 2.3.1.86), encoded by NZ_CP043808_1_105929_107392 or NZ_CP043808_1_1749293_1748589 or NZ_CP043808_1_2447651_2446158 or NZ_CP043808_1_2898761_2900296.
- NADP + (R)-3-Hydroxybutanoyl-[acyl-carrier protein] ⇌ H+ + NADPH + Acetoacetyl-ACP in the cytosol. (3R)-3-Hydroxybutanoyl-[acyl-carrier protein]:NADP+ oxidoreductase (EC 2.3.1.86), encoded by NZ_CP043808_1_105929_107392 or NZ_CP043808_1_1749293_1748589 or NZ_CP043808_1_2447651_2446158 or NZ_CP043808_1_2898761_2900296.
- H+ + NADH + trans-2,3-Dehydroacyl-[acyl-carrier protein] → NAD + Acyl-[acyl-carrier protein] in the cytosol. acyl-[acyl-carrier-protein]:NAD+ oxidoreductase (EC 1.3.1.9), no gene assigned.
- R-3-hydroxypalmitoyl-acyl-carrierprotein- ⇌ H2O + 2-Hexadecenoyl-[acyl-carrier protein] in the cytosol. (3R)-3-Hydroxypalmitoyl-[acyl-carrier protein] hydro-lyase (EC 4.2.1.59, 4.2.1.58, 4.2.1.60, 4.2.1.61), no gene assigned.
- H+ + NADH + (2E)-Octadecenoyl-[acp] → NAD + Stearoyl-[acyl-carrier protein] in the cytosol. rxn07579 (EC 1.3.1.9), no gene assigned.
- H+ + Malonyl-acyl-carrierprotein- + cis-dec-3-enoyl-[acyl-carrier protein] → CO2 + ACP + 3-oxo-cis-dodec-5-enoyl-[acyl-carrier protein] in the cytosol. 3-oxoacyl-[acyl-carrier-protein] synthase (n-C12:1) (EC 2.3.1.179, 2.3.1.41), encoded by NZ_CP043808_1_1949276_1950505.
- H+ + NADPH + 3-oxo-cis-dodec-5-enoyl-[acyl-carrier protein] ⇌ NADP + (R)-3-hydroxy-cis-dodec-5-enoyl-[acyl-carrier protein] in the cytosol. 3-oxoacyl-[acyl-carrier-protein] reductase (n-C12:1) (EC 1.1.1.100), encoded by NZ_CP043808_1_1749293_1748589.
- (R)-3-hydroxy-cis-dodec-5-enoyl-[acyl-carrier protein] → H2O + trans-3-cis-5-dodecenoyl-[acyl-carrier protein] in the cytosol. 3-hydroxyacyl-[acyl-carrier-protein] dehydratase (n-C12:1) (EC 4.2.1.59, 4.2.1.58, 4.2.1.60, 4.2.1.61), no gene assigned.
- H+ + NADH + trans-3-cis-5-dodecenoyl-[acyl-carrier protein] ⇌ NAD + cis-dodec-5-enoyl-[acyl-carrier protein] in the cytosol. enoyl-[acyl-carrier-protein] reductase (NADH) (n-C12:1) (EC 1.3.1.9), no gene assigned.
- H+ + Malonyl-acyl-carrierprotein- + cis-dodec-5-enoyl-[acyl-carrier protein] → CO2 + ACP + 3-oxo-cis-myristol-7-eoyl-[acyl-carrier protein] in the cytosol. 3-oxoacyl-[acyl-carrier-protein] synthase (n-C14:1) (EC 2.3.1.179, 2.3.1.41), encoded by NZ_CP043808_1_1949276_1950505.
- H+ + NADPH + 3-oxo-cis-myristol-7-eoyl-[acyl-carrier protein] ⇌ NADP + (R)-3-hydroxy-cis-myristol-7-eoyl-[acyl-carrier protein] in the cytosol. 3-oxoacyl-[acyl-carrier-protein] reductase (n-C14:1) (EC 1.1.1.100), encoded by NZ_CP043808_1_1749293_1748589.
- (R)-3-hydroxy-cis-myristol-7-eoyl-[acyl-carrier protein] → H2O + trans-3-cis-7-myristoleoyl-[acyl-carrier protein] in the cytosol. 3-hydroxyacyl-[acyl-carrier-protein] dehydratase (n-C14:1) (EC 4.2.1.59, 4.2.1.58, 4.2.1.60, 4.2.1.61), no gene assigned.
- H+ + NADH + trans-3-cis-7-myristoleoyl-[acyl-carrier protein] ⇌ NAD + Tetradecenoyl-ACP in the cytosol. enoyl-[acyl-carrier-protein] reductase (NADH) (n-C14:1) (EC 1.3.1.9), no gene assigned.
- H+ + Malonyl-acyl-carrierprotein- + Tetradecenoyl-ACP → CO2 + ACP + 3-oxo-cis-palm-9-eoyl-[acyl-carrier protein] in the cytosol. 3-oxoacyl-[acyl-carrier-protein] synthase (n-C16:1) (EC 2.3.1.179, 2.3.1.41), encoded by NZ_CP043808_1_1949276_1950505.
- H+ + NADPH + 3-oxo-cis-palm-9-eoyl-[acyl-carrier protein] ⇌ NADP + (R)-3-hydroxy-cis-palm-9-eoyl-[acyl-carrier protein] in the cytosol. 3-oxoacyl-[acyl-carrier-protein] reductase (n-C16:1) (EC 1.1.1.100), encoded by NZ_CP043808_1_1749293_1748589.
- (R)-3-hydroxy-cis-palm-9-eoyl-[acyl-carrier protein] → H2O + trans-3-cis-9-palmitoleoyl-[acyl-carrier protein] in the cytosol. 3-hydroxyacyl-[acyl-carrier-protein] dehydratase (n-C16:1) (EC 4.2.1.59, 4.2.1.58, 4.2.1.60, 4.2.1.61), no gene assigned.
- H+ + NADH + trans-3-cis-9-palmitoleoyl-[acyl-carrier protein] ⇌ NAD + Hexadecenoyl-ACP in the cytosol. enoyl-[acyl-carrier-protein] reductase (NADH) (n-C16:1) (EC 1.3.1.9), no gene assigned.
- H+ + Malonyl-acyl-carrierprotein- + Hexadecenoyl-ACP → CO2 + ACP + 3-oxo-cis-vacc-11-enoyl-[acyl-carrier protein] in the cytosol. 3-oxoacyl-[acyl-carrier-protein] synthase (n-C18:1) (EC 2.3.1.179, 2.3.1.41), encoded by NZ_CP043808_1_1949276_1950505.
- H+ + NADPH + 3-oxo-cis-vacc-11-enoyl-[acyl-carrier protein] ⇌ NADP + (R)-3-hydroxy-cis-vacc-11-enoyl-[acyl-carrier protein] in the cytosol. 3-oxoacyl-[acyl-carrier-protein] reductase (n-C18:1) (EC 1.1.1.100), encoded by NZ_CP043808_1_1749293_1748589.
- (R)-3-hydroxy-cis-vacc-11-enoyl-[acyl-carrier protein] → H2O + trans-3-cis-11-vacceoyl-[acyl-carrier protein] in the cytosol. 3-hydroxyacyl-[acyl-carrier-protein] dehydratase (n-C18:1) (EC 4.2.1.59, 4.2.1.58, 4.2.1.60, 4.2.1.61), no gene assigned.
- H+ + NADH + trans-3-cis-11-vacceoyl-[acyl-carrier protein] ⇌ NAD + Octadecenoyl-ACP in the cytosol. enoyl-[acyl-carrier-protein] reductase (NADH) (n-C18:1) (EC 1.3.1.9), no gene assigned.
- 12 H+ + 8 NADPH + 4 Malonyl-acyl-carrierprotein- + Iso-C6:0 ACP → 4 H2O + 4 CO2 + 8 NADP + 4 ACP + Iso-C14:0 ACP in the cytosol. b-ketoacyl synthetase (Iso-C14:0) (EC 2.3.1.179, 2.3.1.41), encoded by NZ_CP043808_1_1949276_1950505.
- 12 H+ + 8 NADPH + 4 Malonyl-acyl-carrierprotein- + Iso-C7:0 ACP → 4 H2O + 4 CO2 + 8 NADP + 4 ACP + iso-C15:0 ACP in the cytosol. b-ketoacyl synthetase (Iso-C15:0) (EC 2.3.1.179, 2.3.1.41), encoded by NZ_CP043808_1_1949276_1950505.
- 15 H+ + 10 NADPH + 5 Malonyl-acyl-carrierprotein- + Fatty Acid (n-C5:0 ACP) → 5 H2O + 5 CO2 + 10 NADP + 5 ACP + pentadecanoyl-ACP (n-C15:0ACP) in the cytosol. b-ketoacyl synthetase (C15:0) (EC 2.3.1.179, 2.3.1.41), encoded by NZ_CP043808_1_1949276_1950505.
- 15 H+ + 10 NADPH + 5 Malonyl-acyl-carrierprotein- + Iso-C6:0 ACP → 5 H2O + 5 CO2 + 10 NADP + 5 ACP + Iso-C16:0 ACP in the cytosol. b-ketoacyl synthetase (Iso-C16:0) (EC 2.3.1.179, 2.3.1.41), encoded by NZ_CP043808_1_1949276_1950505.
- 18 H+ + 12 NADPH + 6 Malonyl-acyl-carrierprotein- + Fatty Acid (n-C5:0 ACP) → 6 H2O + 6 CO2 + 12 NADP + 6 ACP + heptadecanoyl-ACP (n-C17:0ACP) in the cytosol. b-ketoacyl synthetase (C17:0) (EC 2.3.1.179, 2.3.1.41), encoded by NZ_CP043808_1_1949276_1950505.
- H+ + Malonyl-acyl-carrierprotein- → CO2 + Acetyl-ACP in the cytosol. MALONYL-ACPDECARBOX-RXN (EC 2.3.1.179, 2.3.1.41), encoded by NZ_CP043808_1_1949276_1950505.
- H+ + Malonyl-acyl-carrierprotein- + Acetyl-ACP → CO2 + Acetoacetyl-ACP + ACP in the cytosol. Acyl-[acyl-carrier-protein]:malonyl-[acyl-carrier-protein] C-acyltransferase (decarboxylating) (EC 2.3.1.180), encoded by NZ_CP043808_1_105929_107392 or NZ_CP043808_1_1947815_1948801 or NZ_CP043808_1_1949276_1950505 or NZ_CP043808_1_2447651_2446158 or NZ_CP043808_1_2898761_2900296.

Genes: NZ_CP043808_1_105929_107392, NZ_CP043808_1_2447651_2446158, NZ_CP043808_1_2898761_2900296, NZ_CP043808_1_1749293_1748589, NZ_CP043808_1_1947815_1948801, NZ_CP043808_1_1949276_1950505